One subsystem of YK0002 (franciscozorrilla/melanie_screen_GEMs), a genome-scale metabolic model of an organism or community that the file does not name: 3 reactions and 3 genes.
The model file names no subsystems; reactions are grouped by the subsystem or pathway that their identifiers have in BiGG, VMH, KEGG or MetaCyc, so a group may be only a fragment of its pathway.

1. D Fructose 1 phosphate D glyceraldehyde 3 phosphate lyase, EC 4.1.2.13
   D-Fructose 1-phosphate ⇌ Dihydroxyacetone phosphate + D-Glyceraldehyde  (cytosol)
   Genes: NZ_CP030105_1_2955

2. L-rhamnose transport via proton symport
   H+ [extracellular space] + L-Rhamnose [extracellular space] → H+ [cytosol] + L-Rhamnose [cytosol]
   Genes: NZ_CP030105_1_2489

3. D sorbitol dehydrogenase  D fructose producing, EC 1.1.1.15
   NAD+ + D-Sorbitol → D-Fructose + H+ + NADH  (cytosol)
   Genes: NZ_CP030105_1_2545

Subsystem: Fructose and mannose metabolism